One subsystem of metaCycRxns (SysBioChalmers/RAVEN), a genome-scale metabolic model of an organism or community that the file does not name: 6 reactions.

reaction | equation | compartment | EC | gene rule | PMID
RXN-15899 | prebassianin A => bassianin | several | - | - | 21899331
RXN-15896 | preDMB A => desmethylbassianin | several | - | - | 21899331
RXN-15897 | Acetyl-CoA + Acyl carrier protein + 5 Malonyl-CoA + 5 NADPH + 8 H+ + 2 S-Adenosyl-L-methionine => 2 S-Adenosyl-homocysteine + 5 CO2 + 6 CoA + CPD-17136 + 5 NADP + 4 H2O | several | - | - | 21899331
RXN-15898 | ATP + CPD-17136 + L-Tyrosine => Acyl carrier protein + AMP + prebassianin A + PPi + 2 H+ | several | - | - | 21899331
desmethylbassionin synthetase | Acetyl-CoA + Acyl carrier protein + 5 Malonyl-CoA + 5 NADPH + 9 H+ + S-Adenosyl-L-methionine => S-Adenosyl-homocysteine + 5 CO2 + 6 CoA + CPD-17135 + 5 NADP + 4 H2O | several | - | - | 21899331
RXN-15895 | ATP + CPD-17135 + L-Tyrosine => Acyl carrier protein + AMP + preDMB A + PPi + 2 H+ | several | - | - | 21899331

Subsystem: bassianin and desmethylbassianin biosynthesis